One subsystem of AGORA2 Klebsiella pneumoniae subsp pneumoniae KPNIH11, a genome-scale metabolic model of Klebsiella pneumoniae subsp pneumoniae KPNIH11, version 2.01: 29 reactions and 41 genes.
Reactions are grouped by the subsystem they have in other AGORA2 strains.

reaction | equation | compartment | EC | gene rule | PMID
4-amino-4-deoxychorismate synthase | chorismate + L-glutamine → 4-amino-4-deoxychorismate + L-glutamate | cytoplasm | 2.6.1.85 | 1094171.3.1810_21.peg or 1094171.3.2035_22.peg | -
4-aminobenzoate synthase | 4-amino-4-deoxychorismate → 4-Aminobenzoate + H+ + Pyruvate | cytoplasm | 4.1.3.38 | 1094171.3.3100.peg | -
dihydropteroate synthase | 2-Amino-4-hydroxy-6-hydroxymethyl-7,8-dihydropteridine + 4-Aminobenzoate → Dihydropteroate + H2O | cytoplasm | 2.5.1.15 | WP_002918371.1 or KPNIH11_RS14525 or WP_002898157.1 | -
dihydrofolate synthase | ATP + Dihydropteroate + L-glutamate → ADP + 7,8-Dihydrofolate + H+ + phosphate | cytoplasm | 6.3.2.12 | 1094171.3.208_11_19.peg | -
dihydrofolate reductase | 7,8-Dihydrofolate + NADP+ ⇌ Folate + NADPH | cytoplasm | 1.5.1.3 | KPNIH11_RS16895 or KPNIH11_RS00320 or WP_002888320.1 or WP_002894255.1 or KPNIH11_RS22650 | -
Dihydrofolate Reductase | 7,8-Dihydrofolate + H+ + NADPH ⇌ NADP+ + 5,6,7,8-Tetrahydrofolate | cytoplasm | 1.5.1.3 | 1094171.3.996_12.peg | -
5-Formyltetrahydrofolate:L-glutamate N-formiminotransferase | 5-formyltetrahydrofolate(2-) + L-glutamate ⇌ H+ + N-Formyl-L-glutamate + 5,6,7,8-Tetrahydrofolate | cytoplasm | - | KPNIH11_RS03280 or WP_002919147.1 | -
TetrahydrofolateL-glutamate gamma-ligase (ADP-forming) | ATP + L-glutamate + 5,6,7,8-Tetrahydrofolate → ADP + H+ + phosphate + Tetrahydrofolyl-[Glu](2) | cytoplasm | 6.3.2.17 | 1094171.3.208_11_19.peg | -
Glutamate formiminotransferase (EC 2.1.2.5) @ Glutamate formyltransferase | 5-Formiminotetrahydrofolate + L-glutamate ⇌ N-Formimidoyl-L-glutamate + H+ + 5,6,7,8-Tetrahydrofolate | cytoplasm | 2.1.2.5 | WP_002919147.1 or KPNIH11_RS03280 | -
Glycine Cleavage System | Glycine + NAD+ + 5,6,7,8-Tetrahydrofolate → CO2 + 5,10-Methylenetetrahydrofolate + NADH + Ammonium | cytoplasm | 2.1.2.10 | WP_004151782.1 or WP_004152007.1 or KPNIH11_RS25940 | -
methylenetetrahydrofolate reductase NADPH2 | 5-Methyltetrahydrofolate + NADP+ ⇌ 2 H+ + 5,10-Methylenetetrahydrofolate + NADPH | cytoplasm | 1.5.1.20 | KPNIH11_RS11095 or WP_002882952.1 | -
Methylenetetrahydrofolate Dehydrogenase (NADP) | 5,10-Methylenetetrahydrofolate + NADP+ ⇌ 5,10-Methenyltetrahydrofolate + NADPH | cytoplasm | 1.5.1.5 | KPNIH11_RS24060 and KPNIH11_RS24060 | -
aminomethyltransferase | 5-formyltetrahydrofolate(2-) + H+ ⇌ H2O + 5,10-Methenyltetrahydrofolate | cytoplasm | - | KPNIH11_RS25940 or WP_004152007.1 | -
Methenyltetrahydrofolate Cyclohydrolase | H2O + 5,10-Methenyltetrahydrofolate ⇌ 10-Formyltetrahydrofolate + H+ | cytoplasm | 3.5.4.9 | KPNIH11_RS24060 and KPNIH11_RS24060 | -
Folylpolyglutamate Synthetase (10Fthf) | 10-Formyltetrahydrofolate + ATP + 4 L-glutamate → 10-formyltetrahydrofolate-[Glu](5) + ADP + 3 H2O + H+ + phosphate | cytoplasm | 6.3.2.17 | KPNIH11_RS26540 and KPNIH11_RS26540 | -
formyltetrahydrofolate deformylase | 10-Formyltetrahydrofolate + H2O → Formate + H+ + 5,6,7,8-Tetrahydrofolate | cytoplasm | 3.5.1.10 | KPNIH11_RS14965 or WP_004151854.1 | -
rxn03005 | N2-Formyl-N1-(5-phospho-D-ribosyl)glycinamide + 2 H+ + 5,6,7,8-Tetrahydrofolate ⇌ N1-(5-Phospho-D-ribosyl)glycinamide + H2O + 5,10-Methenyltetrahydrofolate | cytoplasm | - | KPNIH11_RS25940 or WP_004152007.1 | -
dihydropteroate synthase | 2-Amino-4-hydroxy-6-hydroxymethyl-7,8-dihydropteridine diphosphate + 4-Aminobenzoate → Dihydropteroate + Diphosphate | cytoplasm | 2.5.1.15 | 1094171.3.2679.peg | -
alkaline phosphatase (Dihydroneopterin) | 7,8-dihydroneopterin 3-triphosphate(4-) + 3 H2O → Dihydroneopterin + 2 H+ + 3 phosphate | cytoplasm | 3.1.3.1 | WP_004232385.1 or KPNIH11_RS23280 or WP_002904861.1 or WP_002902516.1 or WP_002904854.1 | -
dihydroneopterin aldolase | Dihydroneopterin → 2-Amino-4-hydroxy-6-hydroxymethyl-7,8-dihydropteridine + glycolaldehyde | cytoplasm | 4.1.2.25 | 1094171.3.2979_7.peg | -
2-amino-4-hydroxy-6-hydroxymethyldihydropteridine diphosphokinase | 2-Amino-4-hydroxy-6-hydroxymethyl-7,8-dihydropteridine + ATP → 2-Amino-4-hydroxy-6-hydroxymethyl-7,8-dihydropteridine diphosphate + AMP + H+ | cytoplasm | 2.7.6.3 | 1094171.3.3691.peg | -
Meso-diaminopimelate D-dehydrogenase | meso-2,6-Diaminoheptanedioate + H2O + NADP+ ⇌ H+ + L-2-Amino-6-oxopimelate + NADPH + Ammonium | cytoplasm | 1.4.1.16 | 1094171.3.1623.peg | -
Dihydroneopterin triphosphate pyrophosphatase | 7,8-dihydroneopterin 3-triphosphate(4-) + H2O → Dihydroneopterin monophosphate + H+ + Diphosphate | cytoplasm | 3.6.1.- | - | -
Dihydroneopterin monophosphate dephosphorylase | Dihydroneopterin monophosphate + H2O → Dihydroneopterin + phosphate | cytoplasm | 3.6.1.- | - | -
5-Formethyltetrahydrofolate Cyclo-Ligase | 5-formyltetrahydrofolate(2-) + ATP → ADP + 5,10-Methenyltetrahydrofolate + phosphate | cytoplasm | 6.3.3.2 | WP_002916490.1 or KPNIH11_RS19135 or WP_002905503.1 or WP_002905758.1 or KPNIH11_RS10620 | -
GTP 7, 8-8, 9-Dihydrolase | GTP + H2O → Formamidopyrimidine nucleoside triphosphate | cytoplasm | 3.5.4.16 | KPNIH11_RS27100 or KPNIH11_RS27275 or WP_002912741.1 | -
Formamidopyrimidine Nucleoside Triphosphate 7, 8-8, 9-Dihydrolase | Formamidopyrimidine nucleoside triphosphate + H2O → 2,5-Diaminopyrimidine nucleoside triphosphate + Formate + H+ | cytoplasm | 3.5.4.16 | KPNIH11_RS27100 or KPNIH11_RS27275 or WP_002912741.1 | -
GTP 7, 8-8, 9-Dihydrolase | 2,5-Diaminopyrimidine nucleoside triphosphate → 2,5-Diamino-6-(5-triphosphoryl-3,4-trihydroxy-2-oxopentyl)- amino-4-oxopyrimidine | cytoplasm | 3.5.4.16 | KPNIH11_RS27100 or KPNIH11_RS27275 or WP_002912741.1 | -
2-Amino-4-Hydroxy-6- (Erythro-1, 2, 3-Trihydroxypropyl) Dihydropteridine Triphosphate 7, 8-8, 9-Dihydrolase | 7,8-dihydroneopterin 3-triphosphate(4-) + H2O → 2,5-Diamino-6-(5-triphosphoryl-3,4-trihydroxy-2-oxopentyl)- amino-4-oxopyrimidine | cytoplasm | 3.5.4.16 | KPNIH11_RS27100 or KPNIH11_RS27275 or WP_002912741.1 | -

Genes: KPNIH11_RS03280, WP_002919147.1, 1094171.3.3100.peg, 1094171.3.1810_21.peg, 1094171.3.2035_22.peg, WP_004232385.1, KPNIH11_RS23280, WP_002904861.1, WP_002902516.1, WP_002904854.1, 1094171.3.1623.peg, KPNIH11_RS16895, KPNIH11_RS00320, WP_002888320.1, WP_002894255.1, KPNIH11_RS22650, 1094171.3.996_12.peg, 1094171.3.208_11_19.peg, 1094171.3.2979_7.peg, WP_002918371.1, KPNIH11_RS14525, WP_002898157.1, 1094171.3.2679.peg, KPNIH11_RS25940, WP_004152007.1, KPNIH11_RS26540, WP_002916490.1, KPNIH11_RS19135, WP_002905503.1, WP_002905758.1, KPNIH11_RS10620, KPNIH11_RS14965, WP_004151854.1, WP_004151782.1, 1094171.3.3691.peg, KPNIH11_RS11095, WP_002882952.1, KPNIH11_RS24060, KPNIH11_RS27100, KPNIH11_RS27275, WP_002912741.1

Subsystem: Folate metabolism